Fructose and mannose metabolism in Salmonella enterica subsp enterica serovar Enteritidis str 648903 1 6
Subsystem of AGORA2 Salmonella enterica subsp enterica serovar Enteritidis str 648903 1 6, a genome-scale metabolic model of Salmonella enterica subsp enterica serovar Enteritidis str 648903 1 6, version 2.01. It holds 28 reactions and 59 genes.

1. alpha-D-mannosyl-3-phosphoglycerate phosphohydrolase
   2-(alpha-D-Mannosyl)-3-phosphoglycerate + H2O <-> H+ + 2(alpha-D-Mannosyl)-D-glycerate + phosphate  (cytosol)
   Genes: WP_001676813.1

2. ATP:erythritol 4-phosphotransferase
   ATP + Erythritol <-> ADP + D-Erythritol 4-phosphate  (cytosol)
   Genes: SEEE0316_RS28005 or WP_000136809.1

3. Fructose-2, 6-Bisphosphate 2-Phosphatase, EC 3.1.3.46
   beta-D-fructofuranose 2,6-bisphosphate(4-) + H2O -> D-Fructose 6-phosphate + phosphate  (cytosol)
   Genes: SEEE0316_RS34580 or SEEE0316_RS45465 or SEEE0316_RS27915 or SEEE0316_RS48265

4. ADP:D-fructose-6-phosphate 1-phosphotransferase
   ADP + D-Fructose 6-phosphate <-> AMP + D-Fructose 1,6-bisphosphate + H+  (cytosol)
   Genes: WP_000350272.1 or WP_000844728.1 or SEEE0316_RS38150 or SEEE0316_RS44130 or WP_001520529.1

5. mannitol-1-phosphate 5-dehydrogenase, EC 1.1.1.17
   D-Mannitol 1-phosphate + NAD+ <-> D-Fructose 6-phosphate + H+ + NADH  (cytosol)
   Genes: (SEEE0316_RS33040 or WP_016699080.1) or (SEEE0316_RS33040 or WP_016699080.1)

6. Mannose-6-Phosphate Isomerase, EC 5.3.1.8
   D-Mannose 6-phosphate <-> D-Fructose 6-phosphate  (cytosol)
   Genes: WP_001170622.1 or SEEE0316_RS31680 or SEEE0316_RS31570 or SEEE0316_RS42630 or SEEE0316_RS28080

7. sorbitol-6-phosphate dehydrogenase, EC 1.1.1.140
   NAD+ + D-Sorbitol 6-phosphate <-> D-Fructose 6-phosphate + H+ + NADH  (cytosol)
   Genes: SEEE0316_RS38335 or SEEE0316_RS38335

8. L-fucose isomerase, EC 5.3.1.25
   L-fucose <-> L-fuculose  (cytosol)
   Genes: WP_000724134.1 or SEEE0316_RS35330

9. L-fuculokinase, EC 2.7.1.51
   ATP + L-fuculose -> ADP + L-Fuculose 1-phosphate + H+  (cytosol)
   Genes: WP_000806786.1 or SEEE0316_RS35335

10. L-fuculose 1-phosphate aldolase, EC 4.1.2.17
   L-Fuculose 1-phosphate <-> Dihydroxyacetone phosphate + (S)-lactaldehyde  (cytosol)
   Genes: SEEE0316_RS35320 or SEEE0316_RS36665

11. D-Fructose 1-Phosphate D-Glyceraldehyde-3-Phosphate-Lyase, EC 4.1.2.13
   D-Fructose 1-phosphate <-> Dihydroxyacetone phosphate + D-Glyceraldehyde  (cytosol)
   Genes: SEEE0316_RS35790

12. Rhamnulose-1-phosphate aldolase, EC 4.1.2.19
   L-Rhamnulose 1-phosphate <-> Dihydroxyacetone phosphate + (S)-lactaldehyde  (cytosol)
   Genes: SEEE0316_RS28210 or WP_001179690.1

13. Triokinase, EC 2.7.1.28
   ATP + D-Glyceraldehyde -> ADP + Glyceraldehyde 3-phosphate + H+  (cytosol)
   Genes: SEEE0316_RS35250 or SEEE0316_RS37585 or WP_000706485.1 or WP_000706327.1 or SEEE0316_RS45615 or WP_000706370.1

14. Fucokinase, EC 2.7.1.52
   ATP + L-fucose -> ADP + L-Fucose 1-phosphate + H+  (cytosol)
   Genes: WP_000091249.1 or SEEE0316_RS31095

15. Mannose-1-Phosphate Guanylyltransferase (GDP), EC 2.7.7.22
   GDP + H+ + D-Mannose 1-phosphate -> GDP-alpha-D-mannose(2-) + phosphate  (cytosol)
   Genes: (SEEE0316_RS31680 or SEEE0316_RS31570) or (SEEE0316_RS31570 or SEEE0316_RS31680)

16. GDP-D-Mannose Dehydratase, EC 4.2.1.47
   GDP-alpha-D-mannose(2-) -> GDP-4-dehydro-6-deoxy-alpha-D-mannose(2-) + H2O  (cytosol)
   Genes: WP_000048160.1 or SEEE0316_RS31550

17. GDP-L-Fucose Synthase, EC 1.1.1.271
   GDP-4-dehydro-6-deoxy-alpha-D-mannose(2-) + H+ + NADPH -> GDP-L-fucose(2-) + NADP+  (cytosol)
   Genes: SEEE0316_RS31555

18. Alpha-galactosidase (EC 3.2.1.22)
   H2O + mannotriose (beta-1,4) <-> D-Galactose + Melibiose  (cytosol)
   Genes: SEEE0316_RS29685

19. mannitol:NAD+ 1-oxidoreductase
   D-Mannitol + NAD+ <-> H+ + D-Mannose + NADH  (cytosol)
   Genes: WP_000965537.1

20. Hexokinase (D-Mannose:ATP), EC 2.7.1.1, 2.7.1.7
   ATP + D-Mannose -> ADP + H+ + D-Mannose 6-phosphate  (cytosol)

21. Phosphomannomutase, EC 5.4.2.8
   D-Mannose 1-phosphate <-> D-Mannose 6-phosphate  (cytosol)
   Genes: SEEE0316_RS31685 or SEEE0316_RS31575 or WP_001103643.1

22. L-rhamnose isomerase, EC 5.3.1.14
   L-Rhamnose <-> L-Rhamnulose  (cytosol)
   Genes: (WP_000211478.1 or SEEE0316_RS28205) or (SEEE0316_RS28205 or WP_000211478.1)

23. rhamnulokinase, EC 2.7.1.5
   ATP + L-Rhamnulose -> ADP + H+ + L-Rhamnulose 1-phosphate  (cytosol)
   Genes: WP_000143967.1 or SEEE0316_RS28200

24. D-Sorbitol Dehydrogenase (D-Fructose Producing), EC 1.1.1.14, 1.1.1.15
   NAD+ + D-glucitol -> D-Fructose + H+ + NADH  (cytosol)

25. Hexokinase (D-Fructose:ATP), EC 2.7.1.1, 2.7.1.4
   ATP + D-Fructose -> ADP + D-Fructose 6-phosphate + H+  (cytosol)
   Genes: WP_001219273.1 or SEEE0316_RS28100

26. Ketohexokinase, EC 2.7.1.3
   ATP + D-Fructose -> ADP + D-Fructose 1-phosphate + H+  (cytosol)
   Genes: SEEE0316_RS44580

27. xylose isomerase, EC 5.3.1.5
   D-glucose <-> D-Fructose  (cytosol)
   Genes: (WP_001149563.1 or SEEE0316_RS41860) or (WP_000790036.1 or SEEE0316_RS29300)

28. salicylaldehyde:NAD+ oxidoreductase
   H2O + NAD+ + Salicylaldehyde <-> 2 H+ + NADH + Salicylic acid, o-Hydroxybenzoic acid  (cytosol)
   Genes: SEEE0316_RS41250 or WP_000799940.1 or WP_001289141.1